Arginine and proline metabolism in Parabacteroides merdae CL03T12C32
Subsystem of AGORA2 Parabacteroides merdae CL03T12C32, a genome-scale metabolic model of Parabacteroides merdae CL03T12C32, version 2.01. It holds 28 reactions and 36 genes.
Reactions are grouped by the subsystem they have in other AGORA2 strains.

1. 1-Pyrroline-4-hydroxy-2-carboxylate aminohydrolase (decyclizing) (1P4H2CBXLAH), EC 3.5.4.22
   1-Pyrroline-4-hydroxy-2-carboxylate + H2O + H+ <-> 2,5-Dioxopentanoate + Ammonium  (cytoplasm)
   Genes: HMPREF1060_RS19485

2. 5-Aminopentanoate:lipoate oxidoreductase (cyclizing) (5APTLPO), EC 1.4.1.12, 1.21.4.1
   5-Aminopentanoate + Lipoate <-> dihydrolipoate + H+ + D-proline  (cytoplasm)
   Genes: WP_005647005.1

3. 5-deoxyadenosine nuclosidase (5DOAN)
   5-Deoxyadenosine + H2O -> 5-deoxyribose + Adenine  (cytoplasm)

4. N-acetylornithine carbamoyltransferase (ACOCT), EC 2.1.3.9
   N(2)-acetyl-L-ornithine + Carbamoyl phosphate -> N-Acetyl-L-citrulline + phosphate  (cytoplasm)
   Genes: HMPREF1060_RS18775 or DY317_RS02785 or HMPREF1060_RS01660

5. acetylornithine transaminase (ACOTA), EC 2.6.1.11
   N(2)-acetyl-L-ornithine + 2-Oxoglutarate <-> 2-acetamido-5-oxopentanoate + L-glutamate  (cytoplasm)
   Genes: 999420.3.3892_7.peg

6. 2,5-Diaminopentanoate:2-oxoglutarate aminotransferase (DAPNTAKGAT)
   2-Oxoglutarate + Ornithine <-> 5-amino-2-oxopentanoic acid + L-glutamate  (cytoplasm)
   Genes: DY317_RS17340

7. glutamate 5-kinase (GLU5K), EC 2.7.2.11
   ATP + L-glutamate -> ADP + L-Glutamate 5-phosphate  (cytoplasm)
   Genes: 999420.3.3907.peg

8. Glutamate-5-semialdehyde dehydrogenase, reversible (G5SDr), EC 1.2.1.41
   L-Glutamate 5-phosphate + H+ + NADPH <-> L-Glutamate 5-semialdehyde + NADP+ + phosphate  (cytoplasm)
   Genes: 999420.3.3908.peg

9. ornithine transacetylase (ORNTAC), EC 2.3.1.35
   N(2)-acetyl-L-ornithine + L-glutamate <-> N-acetyl-L-glutamate(2-) + Ornithine  (cytoplasm)
   Genes: 999420.3.1836_17.peg

10. acetylglutamate kinase (ACGK), EC 2.7.2.8
   N-acetyl-L-glutamate(2-) + ATP -> N-acetyl-L-gamma-glutamyl phosphate(3-) + ADP  (cytoplasm)
   Genes: WP_005648357.1 or HMPREF1060_RS19825 or HMPREF1060_RS19825 or WP_005648357.1

11. ornithine transaminase (ORNTA), EC 2.6.1.13
   2-Oxoglutarate + Ornithine -> L-Glutamate 5-semialdehyde + L-glutamate  (cytoplasm)
   Genes: HMPREF1060_RS14585

12. Adenosylmethionine Decarboxylase (ADMDC), EC 4.1.1.50
   S-Adenosyl-L-methionine + H+ -> S-Adenosylmethioninamine + CO2  (cytoplasm)

13. arginine decarboxylase (ARGDC), EC 4.1.1.19
   L-arginine + H+ -> agmatinium(2+) + CO2  (cytoplasm)
   Genes: HMPREF1060_RS20115 or speA

14. Agmantine deiminase (AGMD), EC 3.5.3.12
   agmatinium(2+) + H2O -> N-Carbamoylputrescine + Ammonium  (cytoplasm)
   Genes: HMPREF1060_RS05865

15. Creatinine iminohydrolase (CRTNIH)
   creatinine + H2O + H+ <-> N-Methylhydantoin + Ammonium  (cytoplasm)
   Genes: HMPREF1060_RS15150

16. L-Erythro-4-Hydroxyglutamate:2-Oxoglutarate Aminotransferase (EHGLAT), EC 2.6.1.1
   2-Oxoglutarate + erythro-4-hydroxy-L-glutamate(1-) -> 4-hydroxy-2-oxoglutarate(2-) + L-glutamate  (cytoplasm)
   Genes: HMPREF1060_RS15145 or HMPREF1060_RS10715 or HMPREF1060_RS05915 or WP_005646142.1 or WP_005645532.1 or HMPREF1060_RS12715 or WP_005646889.1 or HMPREF1060_RS05100

17. 2-dehydro-3-deoxy-phosphogluconate aldolase (DDPGA), EC 4.1.2.14
   4-hydroxy-2-oxoglutarate(2-) <-> glyoxylate + Pyruvate  (cytoplasm)
   Genes: (HMPREF1060_RS08605 and HMPREF1060_RS08605) or HMPREF1060_RS08605

18. gamma-glutamyl-gamma aminobutyric acid dehydrogenase (GGGABADr), EC 1.2.1.-
   gamma-glutamyl-gamma-butyraldehyde + H2O + NADP+ <-> gamma-glutamyl-gamma aminobutyric acid + 2 H+ + NADPH  (cytoplasm)
   Genes: HMPREF1060_RS08280 or WP_005644794.1

19. Gamma-glutamyl-gamma aminobutyric acid dehydrogenase, NAD (GGGABARr), EC 1.2.1.-
   gamma-glutamyl-gamma-butyraldehyde + H2O + NAD+ <-> gamma-glutamyl-gamma aminobutyric acid + 2 H+ + NADH  (cytoplasm)
   Genes: HMPREF1060_RS08280 or WP_005644794.1

20. S-Adenosyl-L-methionine:[myelin-basic-protein]-arginine N-omega methyltransferase (MBPAOMT)
   S-Adenosyl-L-methionine + [Myeline basic protein] L-arginine <-> S-Adenosyl-L-homocysteine + H+ + [Myeline basic protein] N(omega)-methyl-L-arginine  (cytoplasm)
   Genes: WP_036659008.1

21. methylthioadenosine nucleosidase (MTAN), EC 3.2.2.16
   5-Methylthioadenosine + H2O -> 5-Methylthio-D-ribose + Adenine  (cytoplasm)

22. 5-Methylthioribose-1-Phosphate Isomerase (MTRI), EC 5.3.1.23
   5-Methylthio-5-deoxy-D-ribose 1-phosphate <-> 5-Methylthio-5-deoxy-D-ribulose 1-phosphate  (cytoplasm)
   Genes: HMPREF1060_RS19000

23. L-ProlineNADP+ 5-oxidoreductase (P5CRyr), EC 1.5.1.2
   NADP+ + L-proline <-> 1-Pyrroline-5-carboxylate + 2 H+ + NADPH  (cytoplasm)
   Genes: proC or HMPREF1060_RS18730

24. L-ProlineNAD+ 5-Oxidoreductase (PRO1x), EC 1.5.1.2, 1.5.99.8
   NAD+ + L-proline -> 1-Pyrroline-5-carboxylate + 2 H+ + NADH  (cytoplasm)
   Genes: proC or HMPREF1060_RS18730

25. Spermidine:putrescine 4-aminobutyltransferase (PSCNABT)
   Putrescine + Spermidine <-> trimethylenediaminium + Homospermidine  (cytoplasm)
   Genes: WP_005648169.1 or WP_005645454.1

26. Spermidine acetyltransferase (SPMDAT1), EC 2.3.1.57
   Acetyl-CoA + Spermidine -> N(1)-acetylspermidinium(2+) + CoA + H+  (cytoplasm)
   Genes: HMPREF1060_RS05110

27. Spermidine acetyltransferase (N8) (SPMDAT2), EC 2.3.1.57, 2.6.1.29
   Acetyl-CoA + Spermidine -> CoA + H+ + N(8)-acetylspermidinium(2+)  (cytoplasm)
   Genes: HMPREF1060_RS05110

28. urease (UREA), EC 3.5.1.5
   H2O + 2 H+ + Urea -> CO2 + 2 Ammonium  (cytoplasm)
   Genes: HMPREF1060_RS05860